bin_018 (David-Lee86/min-com-choc): tetrahydrofolate biosynthesis II
Organism: an organism or community that the file does not name
3 reactions and 2 genes.

1. 2-Amino-4-hydroxy-6-hydroxymethyl-7,8-dihydropteridine- (H2PTEROATESYNTH-RXN)
   (7,8-dihydropterin-6-yl)methyl diphosphate + 4-aminobenzoate -> 7,8-dihydropteroate + diphosphate  (cytosol)
   Genes: bin_018_contig161_23271_24251_+

2. RXN2DNV-42
   7,8-dihydropteroate + FADH2 -> tetrahydropteroate + FAD + H+  (cytosol)

3. RXN2DNV-43
   L-glutamate + tetrahydropteroate + ATP -> 5,6,7,8-tetrahydrofolate + phosphate + ADP + H+  (cytosol)
   Genes: bin_018_contig183_12297_13607_+